SRR9219933.asm1 (Gibbons-Lab/2021_microbiome_course_data): Reactions with no subsystem
Organism: an organism or community that the file does not name
44 reactions and 28 genes.

reaction | equation | compartment | EC | gene rule | PMID
AALDH: Aryl alcohol dehydrogenase | NADH + Phenylacetaldehyde <=> NAD+ + Phenylethyl alcohol | cytosol | - | k141_46_864 | -
ADPDS: Acetyl diaminopimelate deacetylase | N6 Acetyl LL 2 6 diaminoheptanedioate + H2O + H+ => LL-2,6-Diaminoheptanedioate + Acetate | cytosol | - | k141_46_1053 | -
METB2: Metb1 (rev) | O Acetyl L homoserine + L-Cysteine <=> Acetate + L-Cystathionine + H+ | cytosol | - | k141_46_459 | -
AHMMPS2: Phosphomethylpyrimidine synthase | 5-amino-1-(5-phospho-D-ribosyl)imidazole + S-Adenosyl-L-methionine => 4-Amino-2-methyl-5-phosphomethylpyrimidine + Carbon monoxide + 5'-Deoxyadenosine + Formate + H+ + L-Methionine | cytosol | - | k141_46_771 | -
AHMMPDPT: 4-amino-5-hydroxymethyl-2-methylpyrimidine 5-phosphotransferase (ATP) | 4-Amino-2-methyl-5-phosphomethylpyrimidine + ATP => 2-Methyl-4-amino-5-hydroxymethylpyrimidine diphosphate + ADP + H+ | cytosol | - | - | -
Growth: Biomass reaction | 0.000223 10-Formyltetrahydrofolate + 0.513689 L-Alanine + 0.000223 S-Adenosyl-L-methionine + 0.295792 L-Arginine + 0.241055 L-Asparagine + 0.241055 L-Aspartate + 54.1248 ATP + 0.005205 Calcium + 0.005205 Chloride + 0.000576 CoA + 0.0001 Co2+ + 0.133508 CTP + 0.000709 Copper + 0.09158 L-Cysteine + 0.026166 DATP + 0.027017 DCTP + 0.027017 DGTP + 0.026166 DTTP + 0.000223 FAD + 0.006715 Fe2+ + 0.007808 Iron (Fe3+) + 0.26316 L-Glutamine + 0.26316 L-Glutamate + 0.612638 Glycine + 0.215096 GTP + 48.6015 H2O + 0.094738 L-Histidine + 0.290529 L-Isoleucine + 0.195193 Potassium + 0.450531 L-Leucine + 0.343161 L-Lysine + 0.153686 L-Methionine + 0.008675 Magnesium + 0.000223 5,10-Methylenetetrahydrofolate + 0.000691 Manganese + 0.0001 Menaquinol 8 + 0.001831 NAD+ + 0.000447 NADP+ + 0.185265 L-Phenylalanine + 0.221055 L-Proline + 0.000223 Pyridoxal 5'-phosphate + 0.000223 Riboflavin C17H20N4O6 + 0.215792 L-Serine + 0.004338 Sulfate + 0.000223 5,6,7,8-Tetrahydrofolate + 0.000223 Thiamine diphosphate + 0.253687 L-Threonine + 0.056843 L-Tryptophan + 0.137896 L-Tyrosine + 0.1 Undecaprenyl-diphospho-N-acetylmuramoyl-(N-acetylglucosamine)-L-ala-D-glu-meso-2,6-diaminopimeloyl-D-ala-D-ala + 0.144104 UTP + 0.423162 L-Valine + 0.000341 Zinc => 53.95 ADP + 53.95 H+ + 53.9457 Phosphate + 0.773903 Diphosphate | cytosol | - | - | -
AIRCra: Phosphoribosylaminoimidazole carboxylase | 5-amino-1-(5-phospho-D-ribosyl)imidazole + ATP + CO2 + H2O => 5-Carboxyamino-1-(5-phospho-D-ribosyl)imidazole + ADP + 2 H+ + Phosphate | cytosol | - | k141_46_471 | -
AIRCrb: Phosphoribosylaminoimidazole carboxymutase | 5-Carboxyamino-1-(5-phospho-D-ribosyl)imidazole => 5-amino-1-(5-phospho-D-ribosyl)imidazole-4-carboxylate | cytosol | - | k141_46_470 | -
ANSN: Anthranilate synthase (NH3) | Chorismate + Ammonia => Anthranilate + H2O + Pyruvate | cytosol | - | k141_27_34 and k141_46_943 | -
ACLSa_1: Pyruvate acetaldehydetransferase (decarboxylating) | 2 H+ + Pyruvate + Thiamine diphosphate => 2-(alpha-Hydroxyethyl)thiamine diphosphate + CO2 | cytosol | - | k141_46_150 and k141_46_151 | -
ACHBS2: 2-aceto-2-hydroxybutanoate synthase | 2-(alpha-Hydroxyethyl)thiamine diphosphate + 2-Oxobutanoate => (S)-2-Aceto-2-hydroxybutanoate + H+ + Thiamine diphosphate | cytosol | - | k141_46_150 and k141_46_151 | -
PDC | 2-(alpha-Hydroxyethyl)thiamine diphosphate <=> Acetaldehyde + Thiamine diphosphate | cytosol | - | - | -
ACLSb_1: Acetolactate synthase | 2-(alpha-Hydroxyethyl)thiamine diphosphate + Pyruvate => (S)-2-Acetolactate + H+ + Thiamine diphosphate | cytosol | - | k141_46_150 and k141_46_151 | -
ASNN_1: L-asparaginase | L-Asparagine + H2O => L-Aspartate + H+ + Ammonia | cytosol | - | k141_38_3 | -
CTPS1_2: CTP synthase (NH3) | ATP + Ammonia + UTP => ADP + CTP + H+ + Phosphate | cytosol | - | k141_46_705 | -
CYSLY3: Cysteine lyase (nadph) | L-Cysteine + H+ + NADPH => L-Alanine + Hydrogen sulfide + NADP+ | cytosol | - | k141_46_710 | -
FGFT | N2-Formyl-N1-(5-phospho-D-ribosyl)glycinamide + 2 H+ + 5,6,7,8-Tetrahydrofolate => N1-(5-Phospho-D-ribosyl)glycinamide + H2O + 5,10-Methenyltetrahydrofolate | cytosol | - | k141_46_487 | -
GALM: Aldose 1 epimerase | D-Galactose <=> Alpha D galactose | cytosol | - | - | -
GALK2: Galactokinase | Alpha D galactose + ATP => ADP + Alpha-D-Galactose 1-phosphate + H+ | cytosol | - | k141_45_228 | -
GLNS_1: Glutamine synthetase | ATP + L-Glutamate + Ammonia => ADP + L-Glutamine + Phosphate | cytosol | - | k141_46_1009 | -
GLUTRS_2: Glutamyl tRNA synthetase | ATP + L-Glutamate + TRNA (Glu) => AMP + L-Glutamyl-tRNA(Glu) + Diphosphate | cytosol | - | k141_46_117 | -
GOX: Glycine oxidase | Glycine + H2O + O2 => Glyoxylate + Hydrogen peroxide + H+ + Ammonia | cytosol | - | k141_46_7 | -
GRXR: Glutaredoxin reductase | Glutaredoxin (oxidized) + 2 Reduced glutathione => Glutaredoxin (reduced) + Oxidized glutathione | cytosol | 1.8.4.2 | - | -
H2CO3D2: Carboxylic acid dissociation | H+ + Bicarbonate <=> Carbonic acid | cytosol | - | none (spontaneous) | -
HISTDa_1: Histidinol dehydrogenase | L-Histidinol + NAD+ => 2 H+ + L-Histidinal + NADH | cytosol | - | k141_46_1192 | -
HISTDb_1: Histidinal dehydrogenase | H2O + L-Histidinal + NAD+ => H+ + L-Histidine + NADH | cytosol | - | k141_46_1192 | -
MECDPDH3_syn: 2C-methyl-D-erythritol 2,4 cyclodiphosphate dehydratase (FRDX) | 2-C-methyl-D-erythritol 2,4-cyclodiphosphate + 2 Reduced ferredoxin + H+ => 2 Oxidized ferredoxin + 1-hydroxy-2-methyl-2-(E)-butenyl 4-diphosphate + H2O | cytosol | - | k141_46_1227 | -
NADHPO: NADH peroxidase | Hydrogen peroxide + H+ + NADH => 2 H2O + NAD+ | cytosol | 1.11.1.1 | k141_14_26 or (k141_14_25 and k141_14_26) | -
PREN: Prenyl transferase | Farnesyl diphosphate + 4 Isopentenyl diphosphate => All-trans-Heptaprenyl diphosphate + 4 Diphosphate | cytosol | - | k141_46_1080 | -
T6PGD: Trehalose-6-phosphate glycosidase | Phosphate + Alpha,alpha'-Trehalose 6-phosphate => Beta D Glucose 1 phosphate + D-Glucose 6-phosphate | cytosol | - | - | -
THRD_L_1: L-threonine deaminase | L-Threonine => 2-Oxobutanoate + H+ + Ammonia | cytosol | - | k141_41_4 | -
TRPS3_1: Tryptophan synthase | C'-(3-Indolyl)-glycerol 3-phosphate => Glyceraldehyde 3-phosphate + Indole | cytosol | - | k141_46_941 and k141_46_942 | -
TRPS2_1: Tryptophan synthase | Indole + L-Serine <=> H2O + L-Tryptophan | cytosol | - | k141_46_941 and k141_46_942 | -
araphe3: Aromatic amino acid aminotransferase phenylalanine | Indolepyruvate + L-Phenylalanine <=> Phenylpyruvate + L-Tryptophan | cytosol | - | k141_46_179 | -
araphe1: Aromatic amino acid aminotransferase phenylalanine | 4-Methyl-2-oxopentanoate + L-Phenylalanine <=> L-Leucine + Phenylpyruvate | cytosol | - | k141_46_179 | -
aratry1: Aromatic amino acid aminotransferase tryptophan | 4-Methyl-2-oxopentanoate + L-Tryptophan <=> Indolepyruvate + L-Leucine | cytosol | - | k141_46_179 | -
aratry2: Aromatic amino acid aminotransferase tryptophan | (S)-3-Methyl-2-oxopentanoate + L-Tryptophan <=> L-Isoleucine + Indolepyruvate | cytosol | - | k141_46_179 | -
araphe2: Aromatic amino acid aminotransferase phenylalanine | (S)-3-Methyl-2-oxopentanoate + L-Phenylalanine <=> L-Isoleucine + Phenylpyruvate | cytosol | - | k141_46_179 | -
aratyr2: Aromatic amino acid aminotransferase tyrosine | (S)-3-Methyl-2-oxopentanoate + L-Tyrosine <=> 3-(4-Hydroxyphenyl)pyruvate + L-Isoleucine | cytosol | - | k141_46_179 | -
aratyr1: Aromatic amino acid aminotransferase tyrosine | 4-Methyl-2-oxopentanoate + L-Tyrosine <=> 3-(4-Hydroxyphenyl)pyruvate + L-Leucine | cytosol | - | k141_46_179 | -
aratyr3: Aromatic amino acid aminotransferase tyrosine | Phenylpyruvate + L-Tyrosine <=> 3-(4-Hydroxyphenyl)pyruvate + L-Phenylalanine | cytosol | - | k141_46_179 | -
aratyr4: Aromatic amino acid aminotransferase tyrosine | Indolepyruvate + L-Tyrosine <=> 3-(4-Hydroxyphenyl)pyruvate + L-Tryptophan | cytosol | - | k141_46_179 | -
PHEOR: L-phenylalanine oxidoreductase (decarboxylating) | O2 + L-Phenylalanine => CO2 + H2O + 2 Phenylacetamide | cytosol | - | - | -
AMID2_1: Amidase | H2O + 2 Phenylacetamide => H+ + Ammonia + Phenylacetic acid | cytosol | - | k141_45_87 | -